A KEGG organism pathway
Organism: Halomicrobium mukohataei JP60 (Prokaryotes > Archaea > Methanobacteriota > Halomicrobium)
The steps and any description are KEGG's general ones. This genome's genes are matched to them by orthology.

## Reactions
- L-Tyrosine <=> 3-(4-Hydroxyphenyl)pyruvate. L-Tyrosine + 2-Oxoglutarate <=> 3-(4-Hydroxyphenyl)pyruvate + L-Glutamate (R00734, EC 2.6.1.1, 2.6.1.9). Catalysed by aspartate aminotransferase: E5139_01390, E5139_12670; histidinol-phosphate aminotransferase: E5139_15005.
- Prephenate => 3-(4-Hydroxyphenyl)pyruvate. Prephenate + NAD+ <=> 3-(4-Hydroxyphenyl)pyruvate + CO2 + NADH + H+ (R01728, EC 1.3.1.12). Catalysed by prephenate dehydrogenase: E5139_14910.

Name of this pathway: Novobiocin biosynthesis - Halomicrobium mukohataei JP60
KEGG pathway halz00401
Class: Metabolism > Biosynthesis of other secondary metabolites
